Sterol Biosynthesis in an organism or community that the file does not name
Subsystem of BiGG (Jingyi-Cai/OptME), a genome-scale metabolic model of an organism or community that the file does not name. It holds 7 reactions.
The model file names no subsystems; reactions are grouped by the subsystem or pathway that their identifiers have in BiGG, VMH, KEGG or MetaCyc, so a group may be only a fragment of its pathway.

- CoA + R Mevalonate + 2 NADP+ <=> 2 H+ + Hydroxymethylglutaryl CoA + 2 NADPH in the cytosol. Hydroxymethylglutaryl CoA reductase (EC 1.1.1.34), no gene assigned.
- CTP + R Mevalonate => R 5 Phosphomevalonate + CDP + H+ in the cytosol. Mevalonate kinase  ctp (EC 2.7.1.36), no gene assigned.
- R 5 Phosphomevalonate + ATP => R 5 Diphosphomevalonate + ADP in the cytosol. Phosphomevalonate kinase (EC 2.7.4.2), no gene assigned.
- R 5 Diphosphomevalonate + ATP => ADP + CO2 + Isopentenyl diphosphate + Phosphate in the cytosol. Diphosphomevalonate decarboxylase (EC 4.1.1.33), no gene assigned.
- GTP + R Mevalonate => R 5 Phosphomevalonate + GDP + H+ in the cytosol. Mevalonate kinase  gtp (EC 2.7.1.36), no gene assigned.
- R Mevalonate + UTP => R 5 Phosphomevalonate + H+ + UDP in the cytosol. Mevalonate kinase  utp (EC 2.7.1.36), no gene assigned.
- ATP + R Mevalonate => R 5 Phosphomevalonate + ADP + H+ in the cytosol. Mevalonate kinase  atp (EC 2.7.1.36), no gene assigned.